KBase model GCF_000024545.1: Sulfur metabolism
Organism: Stackebrandtia nassauensis DSM 44728
3 reactions and 1 gene.
The model file names no subsystems; reactions are grouped by the subsystem or pathway that their identifiers have in BiGG, VMH, KEGG or MetaCyc, so a group may be only a fragment of its pathway.

1. AMP,sulfite:thioredoxin-disulfide oxidoreductase(adenosine-5'-phosphosulfate-forming) (rxn05256_c0), EC 1.8.4.10
   APS + trdrd => AMP + H+ + Sulfite + trdox  (cytosol)
   Genes: SNAS_RS25540
   KEGG R07176

2. adenosine 3',5'-bisphosphate,sulfite:oxidized-thioredoxin oxidoreductase (3'-phosphoadenosine-5'-phosphosulfate -forming) (rxn05239_c0), EC 1.8.4.8
   3-phosphoadenylylsulfate + trdrd => Adenosine 3-5-bisphosphate + H+ + Sulfite + trdox  (cytosol)
   Genes: SNAS_RS25540
   KEGG R02021

3. L-homocysteine hydrogen-sulfide-lyase (deaminating; 2-oxobutanoate-forming) (rxn00949_c0), EC 4.4.1.2
   NH3 + H+ + 2-Oxobutyrate + H2S => H2O + Homocysteine  (cytosol)
   KEGG R01283